Path2Models BMID000000141427: Peptidoglycan biosynthesis
Organism: Chlorobium tepidum (strain ATCC 49652 / DSM 12025 / TLS)
14 reactions and 19 genes.
The model assigns no subsystems; reactions are grouped by the KEGG pathway of their KEGG reaction, so a group may be only a fragment of its pathway. Arrows are two-way because the pipeline did not curate directions.

- H(+) + UDP-N-acetylmuramoyl-L-alanyl-D-glutamyl-6-carboxy-L-lysyl-D-alanyl-D-alanine + ADP + phosphate <-> UDP-N-acetylmuramoyl-L-alanyl-D-gamma-glutamyl-meso-2,6-diaminoheptanedioate(4-) + ATP + D-alanyl-D-alanine in the intracellular. UDP-N-acetylmuramoyl-L-alanyl-D-glutamyl-meso-2,6-diaminoheptanedioate:D-alanyl-D-alanine ligase(ADP-forming) (EC 6.3.2.10, 6.3.2.15), encoded by CT0038 or MetaCyc_GHN0_39_MONOMER.
- H(+) + D-alanyl-D-alanine + ADP + phosphate <-> 2 D-alanine zwitterion + ATP in the intracellular. D-alanine:D-alanine ligase (ADP-forming) (EC 6.3.2.4), encoded by CT1345 or MetaCyc_GHN0_1383_MONOMER.
- H(+) + ADP + UDP-N-acetyl-alpha-D-muramoyl-L-alanyl-gamma-D-glutamyl-L-lysyl-D-alanyl-D-alanine + phosphate <-> ATP + D-alanyl-D-alanine + UDP-N-acetylmuramoyl-L-alanyl-D-gamma-glutamyl-L-lysine(3-) in the intracellular. UDP-N-acetylmuramoyl-L-alanyl-D-glutamyl-L-lysine:alanyl-D-alanine ligase (ADP-forming) (EC 6.3.2.10), encoded by CT0038.
- H(+) + UDP-N-acetylmuramoyl-L-alanyl-D-gamma-glutamyl-meso-2,6-diaminoheptanedioate(4-) + ADP + phosphate <-> ATP + meso-2,6-diaminopimelic acid dizwitterion + UDP-N-acetylmuramoyl-L-alanyl-D-glutamate(4-) in the intracellular. UDP-N-acetylmuramoyl-L-alanyl-D-glutamate:(L)-meso-2,6-diaminoheptanedioate gamma-ligase (ADP-forming) (EC 6.3.2.13), encoded by CT0039 or MetaCyc_GHN0_39_MONOMER or MetaCyc_GHN0_40_MONOMER.
- H(+) + ADP + phosphate + UDP-N-acetylmuramoyl-L-alanyl-D-glutamate(4-) <-> UDP-N-acetylmuramoyl-L-alaninate(3-) + ATP + D-glutamate in the intracellular. UDP-N-acetylmuramoyl-L-alanine:D-glutamate ligase(ADP-forming) (EC 6.3.2.9), encoded by CT0036 or MetaCyc_GHN0_37_MONOMER.
- H(+) + UDP-N-acetylmuramoyl-L-alaninate(3-) + ADP + phosphate <-> ATP + L-alanine zwitterion + UDP-N-acetyl-alpha-D-muramate in the intracellular. UDP-N-acetylmuramate:L-alanine ligase (ADP-forming) (EC 6.3.2.8), encoded by CT0033 or MetaCyc_GHN0_34_MONOMER.
- H(+) + NADH(2-) + UDP-N-acetyl-3-O-(1-carboxylatovinyl)-alpha-D-glucosamine <-> UDP-N-acetyl-alpha-D-muramate + NAD(+) in the intracellular. UDP-N-acetylmuramate:NADP+ oxidoreductase (EC 1.1.1.158), encoded by CT1228.
- H(+) + UDP-N-acetyl-3-O-(1-carboxylatovinyl)-alpha-D-glucosamine + NADPH <-> NADP(+) + UDP-N-acetyl-alpha-D-muramate in the intracellular. UDP-N-acetylmuramate:NADP+ oxidoreductase (EC 1.1.1.158), encoded by CT1228 or MetaCyc_GHN0_1260_MONOMER.
- H2O + Undecaprenyl diphosphate <-> H(+) + ditrans,octacis-undecaprenyl phosphate + phosphate in the intracellular. undecaprenyl-diphosphate phosphohydrolase (EC 3.6.1.27), encoded by CT0329.
- undecaprenyldiphosphonato-N-acetylmuramoyl-L-alanyl-D-gamma-glutamyl-L-lysyl-D-alanyl-D-alanine + UMP(2-) <-> UDP-N-acetyl-alpha-D-muramoyl-L-alanyl-gamma-D-glutamyl-L-lysyl-D-alanyl-D-alanine + ditrans,octacis-undecaprenyl phosphate in the intracellular. UDPMurAc(oyl-L-Ala-D-gamma-Glu-L-Lys-D-Ala-D-Ala):undecaprenyl-phosphate phospho-N-acetylmuramoyl-pentapeptide-transferase (EC 2.7.8.13), encoded by CT0037.
- UDP-N-acetylmuramoyl-L-alanyl-D-glutamyl-6-carboxy-L-lysyl-D-alanyl-D-alanine + ditrans,octacis-undecaprenyl phosphate <-> N-acetylmuramoyl-L-alanyl-D-glutamyl-meso-2,6-diaminopimelyl-D-alanyl-D-alanine-diphosphoundecaprenol + UMP(2-) in the intracellular. UDP-N-acetylmuramoyl-L-alanyl-gamma-D-glutamyl-meso-2,6-diaminopimeloyl-D-alanyl-D-alanine:undecaprenyl-phosphate phospho-N-acetylmuramoyl-pentapeptide-transferase (EC 2.7.8.13), encoded by CT0037 or MetaCyc_GHN0_38_MONOMER.
- H(+) + N-acetylmuramoyl-L-alanyl-D-glutamyl-meso-2,6-diaminopimelyl-D-alanyl-D-alanine-diphosphoundecaprenyl-N-acetylglucosamine + UDP <-> N-acetylmuramoyl-L-alanyl-D-glutamyl-meso-2,6-diaminopimelyl-D-alanyl-D-alanine-diphosphoundecaprenol + UDP-N-acetyl-alpha-D-glucosamine(2-) in the intracellular. UDP-N-acetyl-D-glucosamine:undecaprenyl-diphospho-N-acetylmuramoyl-L-alanyl-gamma-D-glutamyl-meso-2,6-diaminopimeloyl-D-alanyl-D-alanine 4-beta-N-acetylglucosaminlytransferase (EC 2.4.1.227), encoded by CT0034 or MetaCyc_GHN0_35_MONOMER.
- UDP-N-acetyl-alpha-D-glucosamine(2-) + phosphoenolpyruvate <-> UDP-N-acetyl-3-O-(1-carboxylatovinyl)-alpha-D-glucosamine + phosphate in the intracellular. Phosphoenolpyruvate:UDP-N-acetyl-D-glucosamine 1-carboxyvinyl-transferase (EC 2.5.1.7), encoded by CT0555 or MetaCyc_GHN0_580_MONOMER.
- H(+) + undecaprenyldiphosphonato-N-acetyl-(N-acetylglucosaminyl)muramoyl-L-alanyl-gamma-D-glutamyl-L-lysyl-D-alanyl-D-alanine + UDP <-> undecaprenyldiphosphonato-N-acetylmuramoyl-L-alanyl-D-gamma-glutamyl-L-lysyl-D-alanyl-D-alanine + UDP-N-acetyl-alpha-D-glucosamine(2-) in the intracellular. UDP-N-acetyl-D-glucosamine:N-acetyl-alpha-D-muramyl(oyl-L-Ala-gamma-D-Glu-L-Lys-D-Ala-D-Ala)-diphosphoundecaprenol 4-beta-N-acetylglucosaminlytransferase (EC 2.4.1.227), encoded by CT0034.